# RNA degradation - Halomonas sp. BDJS001
KEGG pathway habd03018
Organism: Halomonas sp. BDJS001 (Prokaryotes > Bacteria > other Gammaproteobacteria > Halomonas)
Derived from the reference map by orthology, which does not show that the pathway is active here.
Class: Genetic Information Processing > Folding, sorting and degradation

The correct processing, quality control and turnover of cellular RNA molecules are critical to many aspects in the expression of genetic information. In eukaryotes, two major pathways of mRNA decay exist and both pathways are initiated by poly(A) shortening of the mRNA. In the 5' to 3' pathway, this is followed by decapping which then permits the 5' to 3' exonucleolytic degradation of transcripts. In the 3' to 5' pathway, the exosome, a large multisubunit complex, plays a key role. The exosome exists in archaeal cells, too. In bacteria, endoribonuclease E, a key enzyme involved in RNA decay and processing, organizes a protein complex called degradosome. RNase E or R interacts with the phosphate-dependent exoribonuclease polynucleotide phosphorylase, DEAD-box helicases, and additional factors in the RNA-degrading complex.

## Genes
- rppH (OM794_07060): (GenBank) RNA pyrophosphohydrolase [K08311; EC 3.6.1.-]
- rne (OM794_08570): (GenBank) ribonuclease E [K08300; EC 3.1.26.12]
- rhlB (OM794_08770): (GenBank) ATP-dependent RNA helicase RhlB [K03732; EC 5.6.2.7]
- eno (OM794_03700): (GenBank) phosphopyruvate hydratase [K01689; EC 4.2.1.11]
- pnp (OM794_01950): (GenBank) polyribonucleotide nucleotidyltransferase [K00962; EC 2.7.7.8]
- OM794_11855: DEAD/DEAH box helicase [K11927; EC 5.6.2.7]
- OM794_12885: DEAD/DEAH box helicase [K11927; EC 5.6.2.7]
- rnr (OM794_14445): (GenBank) ribonuclease R [K12573; EC 3.1.13.1]
- OM794_05115: DEAD/DEAH box helicase [K05592; EC 5.6.2.7]
- OM794_03020: RecQ family ATP-dependent DNA helicase [K03654; EC 5.6.2.4]
- recQ (OM794_18690): (GenBank) DNA helicase RecQ [K03654; EC 5.6.2.4]
- rho (OM794_02775): (GenBank) transcription termination factor Rho [K03628]
- OM794_11985: ribonuclease J [K12574; EC 3.1.-.-]
- dnaK (OM794_01830): (GenBank) molecular chaperone DnaK [K04043]
- groL (OM794_09535): (GenBank) chaperonin GroEL [K04077; EC 5.6.1.7]
- hfq (OM794_08075): (GenBank) RNA chaperone Hfq [K03666]
- ppk1 (OM794_17450): (GenBank) polyphosphate kinase 1 [K00937; EC 2.7.4.1]
- pcnB (OM794_01985): (GenBank) polynucleotide adenylyltransferase PcnB [K00970; EC 2.7.7.19]
